Organism: Saccharomyces cerevisiae S288C
Source: YMDB

## Reactions of these enzymes among the pathway's metabolites
1. PA(14:0/14:0) + hydron + Cytidine triphosphate => Pyrophosphate + CDP-DG(14:0/14:0); enzyme: Phosphatidate cytidylyltransferase (CDS1), Phosphatidate cytidylyltransferase, mitochondrial (TAM41)
2. CDP-DG(14:0/14:0) + Glycerol 3-phosphate => PGP(14:0/14:0) + hydron + Cytidine monophosphate; enzyme: CDP-diacylglycerol--glycerol-3-phosphate 3-phosphatidyltransferase (PGS1)
3. PGP(14:0/14:0) + water => phosphate + PG(14:0/14:0); enzyme: Phosphatidylglycerophosphatase GEP4, mitochondrial (GEP4)
4. PG(14:0/14:0) + CDP-DG(18:0/20:1(13Z)) => Cytidine monophosphate + Hydrogen Ion + CL(14:0/14:0/18:0/20:1(13Z)); enzyme: Cardiolipin synthase (CRD1)
5. CL(14:0/14:0/18:0/20:1(13Z)) => 1-MLCL(0:0/14:0/14:0/18:0); enzyme: Cld1p (N1P9W4)
6. 2-MLCL(14:0/14:0/18:0/0:0) => CL(14:0/14:0/18:0/20:1(13Z)); enzyme: Taz1p (N1NWI7)

## Proteins
Probable 1-acyl-sn-glycerol-3-phosphate acyltransferase (SLC1, YDL052C, P33333); Glycerol-3-phosphate O-acyltransferase 1 (GPT1, YBL011W, P32784); Glycerol-3-phosphate O-acyltransferase 2 (GPT2, YKR067W, P36148); Lysophospholipid acyltransferase (ALE1, YOR175C, Q08548); CDP-diacylglycerol--glycerol-3-phosphate 3-phosphatidyltransferase (PGS1, YCL004W, P25578); Phosphatidate cytidylyltransferase (CDS1, YBR029C, P38221); Cardiolipin synthase (CRD1, YDL142C, Q07560); Lipase 5 (TGL5, YOR081C, Q12043); Lipase 4 (TGL4, YKR089C, P36165); Phosphatidylglycerophosphatase GEP4, mitochondrial (GEP4, YHR100C, P38812); Taz1p (N1NWI7); Cld1p (N1P9W4); Mitochondrial distribution and morphology protein 35 (MDM35, YKL053C-A, O60200); Mitochondrial distribution and morphology protein 10 (MDM10, YAL010C, P18409); Maintenance of mitochondrial morphology protein 1 (MMM1, YLL006W, P41800); Mitochondrial distribution and morphology protein 34 (MDM34, YGL219C, P53083); Phosphatidate cytidylyltransferase, mitochondrial (TAM41, YGR046W, P53230); Protein UPS1, mitochondrial (UPS1, YLR193C, Q05776); Lysophosphatidic acid:oleoyl-CoA acyltransferase 1 (LOA1, YPR139C, Q06508); Mitochondrial distribution and morphology protein 12 (MDM12, YOL009C, Q92328)

## Metabolites
Coenzyme A; Glycerol 3-phosphate; Pyrophosphate; LPA(16:0/0:0); Cytidine triphosphate; Palmityl-CoA; Dihydroxyacetone phosphate; Cytidine monophosphate; NADPH; NADP; hexadec-2-enoyl-CoA; palmitoyl-CoA; hydron; water; phosphate; PA(16:0/16:1(9Z)); CL(14:0/14:0/18:0/20:1(13Z)); 1-MLCL(0:0/14:0/14:0/18:0); 2-MLCL(14:0/14:0/18:0/0:0); CDP-DG(14:0/14:0); CDP-DG(18:0/20:1(13Z)); PA(14:0/14:0); PG(14:0/14:0); Glycerone phosphate; PGP(14:0/14:0)

Pathway: Cardiolipin Biosynthesis CL(14:0/14:0/18:0/20:1(13Z)) (PW008214)